De Novo Triacylglycerol Biosynthesis TG(14:0/18:0/22:5(4Z,7Z,10Z,13Z,16Z)) (SMP0088069, PW089088)

Organism: Rattus norvegicus
Category: Metabolic

Steps
1. NADH + Dihydroxyacetone phosphate + Hydrogen Ion => NAD + Glycerol 3-phosphate; catalysed by Glycerol-3-phosphate dehydrogenase [NAD(+)], cytoplasmic (Gpd1l)
2. Tetradecanoyl-CoA + Glycerol 3-phosphate => Coenzyme A + LPA(14:0/0:0); catalysed by Glycerol-3-phosphate acyltransferase 2, mitochondrial (Gpat2)
3. Transport: LPA(14:0/0:0) [Mitochondrial Outer Membrane] => LPA(14:0/0:0) [Endoplasmic Reticulum Membrane]
4. Stearoyl-CoA + LPA(14:0/0:0) => Coenzyme A + PA(14:0/18:0); catalysed by 1-acylglycerol-3-phosphate O-acyltransferase 1
5. Water + PA(14:0/18:0) => DG(14:0/18:0/0:0) + Phosphate; catalysed by Lipin 2
6. Osbondoyl-CoA + DG(14:0/18:0/0:0) => Coenzyme A + TG(14:0/18:0/22:5(4Z,7Z,10Z,13Z,16Z)); catalysed by Diacylglycerol O-acyltransferase (Dgat1)

Linked pathways
Glycolysis via Dihydroxyacetone phosphate

Proteins
Glycerol-3-phosphate dehydrogenase [NAD(+)] (Gpd1l, D3ZAP9); Glycerol-3-phosphate acyltransferase 2, mitochondrial (Gpat2, D3ZI76); 1-acylglycerol-3-phosphate O-acyltransferase 1; Lipin 2; Diacylglycerol O-acyltransferase 1 (Dgat1, Q9ERM3)

Metabolites
Coenzyme A; DG(14:0/18:0/0:0); Dihydroxyacetone phosphate; Glycerol 3-phosphate; Hydrogen Ion; LPA(14:0/0:0); NAD; NADH; Osbondoyl-CoA; PA(14:0/18:0); Phosphate; Stearoyl-CoA; TG(14:0/18:0/22:5(4Z,7Z,10Z,13Z,16Z)); Tetradecanoyl-CoA; Water

Summary
A triglyceride (TG, triacylglycerol, TAG, or triacylglyceride) is an ester derived from glycerol and three fatty acids. Triglycerides are the main constituents of body fat in humans and other animals, as well as vegetable fat. They are also present in the blood to enable the bidirectional transference of adipose fat and blood glucose from the liver, and are a major component of human skin oils (Wikipedia). De novo biosynthesis of triglycerides is also known as the phosphatidic acid pathway, and it is mainly associated with the liver and adipose tissue. All membrane-localized enzymes are coloured dark green in the image. First, dihydroxyacetone phosphate (or glycerone phosphate) from glycolysis is used by the cytosolic enzyme glycerol-3-phosphate dehydrogenase [NAD(+)] to synthesize sn-glycerol 3-phosphate. Second, the mitochondrial outer membrane enzyme glycerol-3-phosphate acyltransferase esterifies an acyl-group to the sn-1 position of sn-glycerol 3-phosphate to form 1-acyl-sn-glycerol 3-phosphate (lysophosphatidic acid or LPA). The next three steps are localized to the endoplasmic reticulum membrane. The enzyme 1-acyl-sn-glycerol-3-phosphate acyltransferase converts LPA into phosphatidic acid (1,2-diacyl-sn-glycerol 3-phosphate) by esterifying an acyl-group to the sn-2 position of the glycerol backbone. Next, magnesium-dependent phosphatidate phosphatase catalyzes the conversion of phosphatidic acid into diacylglycerol. Last, the enzyme diacylglycerol O-acyltransferase synthesizes triacylglycerol from diacylglycerol and a fatty acyl-CoA.